SRR9219985.asm1 (Gibbons-Lab/2021_microbiome_course_data): Glycolysis
Organism: an organism or community that the file does not name
4 reactions and 3 genes.
The model file names no subsystems; reactions are grouped by the subsystem or pathway that their identifiers have in BiGG, VMH, KEGG or MetaCyc, so a group may be only a fragment of its pathway.

1. Dehydrogluconokinase, EC 2.7.1.13
   2-Dehydro-D-gluconate + ATP + 2 H+ → 6-Phospho-2-dehydro-D-gluconate + ADP  (cytosol)
   Genes: k141_13_69

2. Phosphogluconate 2 dehydrogenase, EC 1.1.1.43
   6-Phospho-2-dehydro-D-gluconate + NADPH ⇌ 6-Phospho-D-gluconate + 2 H+ + NADP+  (cytosol)
   Genes: k141_232_17

3. Gluconate 2 dehydrogenase  periplasm
   D-Gluconate [periplasm] + Ubiquinone-8 [cytosol] ⇌ 2-Dehydro-D-gluconate [periplasm] + Ubiquinol-8 [cytosol]

4. PDH2
   CoA + FMN C17H19N4O9P + H+ + Pyruvate → Acetyl-CoA + CO2 + Reduced FMN  (cytosol)
   Genes: k141_12_102